A KEGG organism pathway
Organism: Bacillus subtilis subsp. subtilis AG1839 (Prokaryotes > Bacteria > Bacilli > Bacillus)
Projected from a reference pathway through KEGG orthologs, so not all of it need apply to this organism.

## Reaction sequence 1
1. Pyruvate + Thiamin diphosphate => 2-(alpha-Hydroxyethyl)thiamine diphosphate. Pyruvate + Thiamin diphosphate <=> 2-(alpha-Hydroxyethyl)thiamine diphosphate + CO2 (R00014, EC 1.2.4.1). Catalysed by pyruvate dehydrogenase E1 component subunit alpha: pdhA (BSUB_01586); pyruvate dehydrogenase E1 component subunit beta: pdhB (BSUB_01587).
2. 2-(alpha-Hydroxyethyl)thiamine diphosphate + Enzyme N6-(lipoyl)lysine <=> [Dihydrolipoyllysine-residue acetyltransferase] S-acetyldihydrolipoyllysine + Thiamin diphosphate (R03270, EC 1.2.4.1). Catalysed by pyruvate dehydrogenase E1 component subunit alpha: pdhA; pyruvate dehydrogenase E1 component subunit beta: pdhB.
3. [Dihydrolipoyllysine-residue acetyltransferase] S-acetyldihydrolipoyllysine <=> Acetyl-CoA + Enzyme N6-(dihydrolipoyl)lysine. Acetyl-CoA + Enzyme N6-(dihydrolipoyl)lysine <=> CoA + [Dihydrolipoyllysine-residue acetyltransferase] S-acetyldihydrolipoyllysine (R02569, EC 2.3.1.12). Catalysed by pyruvate dehydrogenase E2 component (dihydrolipoyllysine-residue acetyltransferase): acoC (BSUB_00883), pdhC (BSUB_01588).
- Alternative to steps 1-3: Pyruvate => Acetyl-CoA. Pyruvate + CoA + NAD+ <=> Acetyl-CoA + CO2 + NADH + H+ (R00209, EC 1.2.1.104). Catalysed by pyruvate dehydrogenase E1 component subunit alpha: pdhA; pyruvate dehydrogenase E1 component subunit beta: pdhB; dihydrolipoyl dehydrogenase: acoL (BSUB_00884), pdhD (BSUB_01589), lpdV (BSUB_02580); pyruvate dehydrogenase E2 component (dihydrolipoyllysine-residue acetyltransferase): acoC, pdhC.
4. Enzyme N6-(dihydrolipoyl)lysine <=> Enzyme N6-(lipoyl)lysine. Enzyme N6-(dihydrolipoyl)lysine + NAD+ <=> Enzyme N6-(lipoyl)lysine + NADH + H+ (R07618, EC 1.8.1.4). Catalysed by dihydrolipoyl dehydrogenase: acoL, pdhD, lpdV.

## Reaction sequence 2
1. Acetyl-CoA <=> Acetyl phosphate. Acetyl-CoA + Orthophosphate <=> CoA + Acetyl phosphate (R00230, EC 2.3.1.8). Catalysed by phosphate acetyltransferase: pta (BSUB_04002).
2. Acetyl phosphate <=> Acetate. ATP + Acetate <=> ADP + Acetyl phosphate (R00315, EC 2.7.2.1). Catalysed by acetate kinase: ackA (BSUB_03137).

## Further reactions
- Oxaloacetate <=> (S)-Malate. (S)-Malate + NAD+ <=> Oxaloacetate + NADH + H+ (R00342, EC 1.1.1.37). Catalysed by malate dehydrogenase: mdh (BSUB_03100).
- Phosphoenolpyruvate => Pyruvate. ATP + Pyruvate <=> ADP + Phosphoenolpyruvate (R00200, EC 2.7.1.40). Catalysed by pyruvate kinase: pyk (BSUB_03106).
- Acetyl phosphate => Acetate. Acetyl phosphate + H2O <=> Acetate + Orthophosphate (R00317, EC 3.6.1.7). Catalysed by acylphosphatase: yflL (BSUB_00839).
- Acetate <=> Acetyl adenylate. ATP + Acetate <=> Diphosphate + Acetyl adenylate (R00316, EC 6.2.1.1). Catalysed by acetyl-CoA synthetase: ytcI (BSUB_03146), acsA (BSUB_03160).
- Acetyl adenylate <=> Acetyl-CoA. Acetyl adenylate + CoA <=> AMP + Acetyl-CoA (R00236, EC 6.2.1.1). Catalysed by acetyl-CoA synthetase: ytcI, acsA.
- Acetyl-CoA => Acetoacetyl-CoA. 2 Acetyl-CoA <=> CoA + Acetoacetyl-CoA (R00238, EC 2.3.1.9). Catalysed by acetyl-CoA C-acetyltransferase: yhfS (BSUB_01132), mmgA (BSUB_02591).
- (S)-Malate <=> Pyruvate. (S)-Malate + NAD+ <=> Pyruvate + CO2 + NADH + H+ (R00214, EC 1.1.1.38). Catalysed by malate dehydrogenase (oxaloacetate-decarboxylating): mleA (BSUB_02527), ytsJ (BSUB_03110), malS (BSUB_03179), maeA (BSUB_03940).
- Pyruvate => Oxaloacetate. ATP + Pyruvate + HCO3- <=> ADP + Orthophosphate + Oxaloacetate (R00344, EC 6.4.1.1). Catalysed by pyruvate carboxylase: pycA (BSUB_01615).
- Acetyl-CoA => Malonyl-CoA. ATP + Acetyl-CoA + HCO3- <=> ADP + Orthophosphate + Malonyl-CoA (R00742, EC 6.4.1.2). Catalysed by acetyl-CoA carboxylase, biotin carboxylase subunit: yngHA (BSUB_01963), accC (BSUB_02609); acetyl-CoA carboxylase carboxyl transferase subunit alpha: accA (BSUB_03108); acetyl-CoA carboxylase carboxyl transferase subunit beta: accD (BSUB_03109); acetyl-CoA carboxylase biotin carboxyl carrier protein: yngHB (BSUB_01962), accB (BSUB_02610).
- Acetyl-CoA => alpha-Isopropylmalate. alpha-Isopropylmalate + CoA <=> Acetyl-CoA + 3-Methyl-2-oxobutanoic acid + H2O (R01213, EC 2.3.3.13). Catalysed by 2-isopropylmalate synthase: leuA (BSUB_03015).
- Oxaloacetate <=> Phosphoenolpyruvate. ATP + Oxaloacetate <=> ADP + Phosphoenolpyruvate + CO2 (R00341, EC 4.1.1.49). Catalysed by phosphoenolpyruvate carboxykinase (ATP): pckA (BSUB_03246).
- Phosphoenolpyruvate => Pyruvate. Nucleoside triphosphate + Pyruvate <=> NDP + Phosphoenolpyruvate (R02320, EC 2.7.1.40). Catalysed by pyruvate kinase: pyk.
- (S)-Malate <=> Fumarate. (S)-Malate <=> Fumarate + H2O (R01082, EC 4.2.1.2). Catalysed by fumarate hydratase, class II: fumC (BSUB_03528).
- (S)-Lactate <=> Pyruvate. (S)-Lactate + NAD+ <=> Pyruvate + NADH + H+ (R00703, EC 1.1.1.27). Catalysed by L-lactate dehydrogenase: ldh (BSUB_00354).
- Ethanol <=> Acetaldehyde. Ethanol + NADP+ <=> Acetaldehyde + NADPH + H+ (R00746, EC 1.1.1.2). Catalysed by alcohol dehydrogenase (NADP+): adhA (BSUB_02883).
- Acetaldehyde <=> Acetate. Acetaldehyde + NAD+ + H2O <=> Acetate + NADH + H+ (R00710, EC 1.2.1.3). Catalysed by aldehyde dehydrogenase (NAD+): dhaS (BSUB_02078), ywdH (BSUB_04032), aldY (BSUB_04122), aldX (BSUB_04228).
- Ethanol <=> Acetaldehyde. Ethanol + NAD+ <=> Acetaldehyde + NADH + H+ (R00754, EC 1.1.1.1). Catalysed by S-(hydroxymethyl)glutathione dehydrogenase / alcohol dehydrogenase: adhB (BSUB_02878).
- (R)-S-Lactoylglutathione => (R)-Lactate. (R)-S-Lactoylglutathione + H2O <=> Glutathione + (R)-Lactate (R01736, EC 3.1.2.6). Catalysed by hydroxyacylglutathione hydrolase: yqgX (BSUB_02656).
- Methylglyoxal <=> (S)-Lactaldehyde. (S)-Lactaldehyde + NADP+ <=> Methylglyoxal + NADPH + H+ (R02260, EC 1.1.1.283). Catalysed by methylglyoxal/glyoxal reductase: ytbE (BSUB_03093), yvgN (BSUB_03568).
- (R)-S-Lactoylglutathione <=> Methylglyoxal. (R)-S-Lactoylglutathione <=> Glutathione + Methylglyoxal (R02530, EC 4.4.1.5). Catalysed by lactoylglutathione lyase: ywbC (BSUB_04075), yyaH (BSUB_04340).

## Other genes on the map
- yvcT (BSUB_03697): 2-hydroxyacid dehydrogenase [K00090; EC 1.1.1.79, 1.1.1.81, 1.1.1.215]
- yisK (BSUB_01172): catabolic enzyme [K29029; EC 5.3.2.2]

This pathway is Pyruvate metabolism - Bacillus subtilis subsp. subtilis AG1839.
KEGG pathway bsut00620
Class: Metabolism > Carbohydrate metabolism

## Modules complete in this genome
- Phosphate acetyltransferase-acetate kinase pathway, acetyl-CoA => acetate (M00579)
- Pyruvate oxidation, pyruvate => acetyl-CoA (M00307)
